Generated by homology with MetaCyc database (JunGeng/Microbiota-D3): glycolysis III (from glucose)
Organism: Coprococcus comes ATCC 27758
8 reactions and 9 genes.

1. glucokinase;alpha-D-glucopyranose 6-kinase;ATP:D-glucose 6-phosphotransferase;hexokinase (GLUCOKIN-RXN), EC 2.7.1.1, 2.7.1.2
   ATP + D-Glucose => ADP + D-glucose-6-phosphate + H+  (system)
   Genes: NQ556_RS11280 [WP_008374456.1]
   Rhea 17825; KEGG R01786, R00299

2. phosphohexose isomerase;phosphoglucose isomerase;glucose-6-phosphate isomerase;Glucose-6-phosphate isomerase;glucose 6-phosphate isomerase (PGLUCISOM-RXN), EC 5.3.1.9
   D-glucose-6-phosphate <=> beta-D-fructofuranose 6-phosphate  (system)
   Genes: NQ556_RS14140 [WP_008373449.1]
   Rhea 11819; KEGG R00771

3. 6-phosphofructokinase;6-phosphofructose kinase (6PFRUCTPHOS-RXN), EC 2.7.1.11
   ATP + beta-D-fructofuranose 6-phosphate => ADP + beta-D-fructose 1,6-bisphosphate + H+  (system)
   Genes: pfkA [WP_008368944.1] or NQ556_RS15560 [WP_008370976.1]
   Rhea 16110; KEGG R00756

4. fructose-bisphosphate aldolase;fructose-1,6-bisphosphate aldolase;D-fructose-1,6-bisphosphate D-glyceraldehyde-3-phosphate-lyase (glycerone-phosphate-forming);fructose bisphosphate aldolase;D-fructose 1,6-bisphosphate aldolase (F16ALDOLASE-RXN), EC 4.1.2.13
   beta-D-fructose 1,6-bisphosphate <=> glycerone phosphate + D-glyceraldehyde 3-phosphate  (system)
   Genes: fba [WP_022219974.1]
   Rhea 14732; KEGG R01068

5. triose phosphate isomerase;D-glyceraldehyde-3-phosphate aldose-ketose-isomerase;triosephosphate isomerase;triose-phosphate isomerase (TRIOSEPISOMERIZATION-RXN), EC 5.3.1.1
   D-glyceraldehyde 3-phosphate <=> glycerone phosphate  (system)
   Genes: tpiA [WP_008372272.1]
   Rhea 18588; KEGG R01015

6. glyceraldehyde-3-phosphate dehydrogenase;NAD-dependent glyceraldehyde-3-phosphate dehydrogenase;NAD+-dependent glyceraldehyde-3-phosphate dehydrogenase;glyceraldehyde 3-phosphate dehydrogenase (GAPOXNPHOSPHN-RXN), EC 1.2.1.12
   D-glyceraldehyde 3-phosphate + NAD+ + phosphate <=> 3-phospho-D-glyceroyl-phosphate + NADH + H+  (system)
   Genes: gap [WP_008372277.1] or gap [WP_008374947.1]
   Rhea 10303; KEGG R01061

7. enolase;phosphoglycerate enolase;phosphopyruvate hydratase (2PGADEHYDRAT-RXN), EC 4.2.1.11
   2-phospho-D-glycerate <=> phosphoenolpyruvate + H2O  (system)
   Genes: WP_008371479.1
   Rhea 10167; KEGG R00658

8. pyruvate kinase (PEPDEPHOS-RXN), EC 2.7.1.40
   ADP + phosphoenolpyruvate + H+ => ATP + pyruvate  (system)
   Genes: pyk [WP_008372256.1]
   Rhea 18157; KEGG R00200